One subsystem of EMBL GEMs Veillonella montpellierensis DSM 17217, a genome-scale metabolic model of Veillonella montpellierensis DSM 17217: 8 reactions and 7 genes.
The model file names no subsystems; reactions are grouped by the subsystem or pathway that their identifiers have in BiGG, VMH, KEGG or MetaCyc, so a group may be only a fragment of its pathway.

1. Dihydrofolate reductase
   7,8-Dihydrofolate + Nicotinamide adenine dinucleotide phosphate <-> Nicotinamide adenine dinucleotide phosphate - reduced + Folate  (cytosol)
   Genes: WP_028257775.1

2. Formate-tetrahydrofolate ligase, EC 6.3.4.3
   ATP + Formate + 5,6,7,8-Tetrahydrofolate -> 10-Formyltetrahydrofolate + ADP + Phosphate  (cytosol)
   Genes: WP_028257181.1

3. Methenyltetrahydrofolate cyclohydrolase, EC 3.5.4.9
   H2O + 5,10-Methenyltetrahydrofolate <-> 10-Formyltetrahydrofolate + H+  (cytosol)
   Genes: WP_028257180.1 or WP_028257181.1 or WP_028258115.1

4. Glycolaldehyde dehydrogenase, EC 1.2.1.21
   Glycolaldehyde + H2O + Nicotinamide adenine dinucleotide -> Glycolate + 2 H+ + Nicotinamide adenine dinucleotide - reduced  (cytosol)

5. 2-amino-4-hydroxy-6-hydroxymethyldihydropteridine diphosphokinase
   ATP + 2 Amino 4 hydroxy 6 hydroxymethyl 7 8 dihydropteridine -> AMP + H+ + 2 Amino 4 hydroxy 6 hydroxymethyl 7 8 dihydropteridine diphosphate  (cytosol)
   Genes: WP_028258181.1

6. Dihydropteroate synthase, EC 2.5.1.15
   4-Aminobenzoate + 2 Amino 4 hydroxy 6 hydroxymethyl 7 8 dihydropteridine diphosphate -> Dihydropteroate + Diphosphate  (cytosol)
   Genes: WP_028258183.1

7. Methylenetetrahydrofolate dehydrogenase (NADP), EC 1.5.1.5
   5,10-Methylenetetrahydrofolate + Nicotinamide adenine dinucleotide phosphate <-> 5,10-Methenyltetrahydrofolate + Nicotinamide adenine dinucleotide phosphate - reduced  (cytosol)
   Genes: WP_028258115.1

8. 5 10 methylenetetrahydrofolatereductase  NADPH, EC 1.5.1.20
   2 H+ + 5,10-Methylenetetrahydrofolate + Nicotinamide adenine dinucleotide phosphate - reduced -> 5-Methyltetrahydrofolate + Nicotinamide adenine dinucleotide phosphate  (cytosol)
   Genes: WP_028257882.1

Subsystem: Folate Metabolism